Ubiquinone and other terpenoid-quinone biosynthesis in Trueperella bernardiae
Subsystem of 59561.26 (emmamglass/ProbioticsAndWomensHealth), a genome-scale metabolic model of Trueperella bernardiae. It holds 18 reactions and 16 genes.
The model file names no subsystems; reactions are grouped by the subsystem or pathway that their identifiers have in BiGG, VMH, KEGG or MetaCyc, so a group may be only a fragment of its pathway.
Identifiers like tpy:CQ11_04870 are KEGG genes, often of other species, which seem to stand in for this genome's matching genes.

1. Tyrosine Transaminase (rxn37937_c), EC 2.6.1.1, 2.6.1.5, 2.6.1.57
   L-Tyrosine + 2-Oxoglutarate <-> p-hydroxyphenylpyruvate + L-Glutamate  (cytosol)
   Genes: tpy:CQ11_04870 or tpy:CQ11_02680 or tpy:CQ11_06770

2. Menf (rxn19940_c), EC 5.4.4.2, 5.4.99.6
   Chorismate <-> Isochorismate  (cytosol)
   Genes: tpy:CQ11_09940

3. Sephchc Synthase (rxn17648_c), EC 2.2.1.9
   Isochorismate + 2-Oxoglutarate + H+ -> 2-Succinyl-5-enolpyruvyl-6-hydroxy-3-cyclohexene-1-carboxylate + CO2  (cytosol)
   Genes: tpy:CQ11_09930

4. (1R,6R)-6-hydroxy-2-succinylcyclohexa-2,4-diene-1-carboxylate hydrolyase (2-succinylbenzoate-forming) (rxn20471_c), EC 4.2.1.113
   SHCHC -> H2O + Succinylbenzoate  (cytosol)
   Genes: tpyo:X956_08365

5. O-Succinylbenzoate:CoA ligase (AMP-forming) (rxn02831_c), EC 6.2.1.26
   Succinylbenzoate + ATP + CoA -> Succinylbenzoyl-CoA + PPi + AMP + H+  (cytosol)
   Genes: tpyo:X956_08395

6. Naphthoate Synthase (rxn32673_c), EC 4.1.3.36
   H+ + Succinylbenzoyl-CoA <-> H2O + 1,4-Dihydroxy-2-naphthoyl-CoA  (cytosol)
   Genes: tpyo:X956_08370

7. 1,4-dihydroxy-2-naphthoyl-CoA hydrolase (rxn25494_c), EC 3.1.2.28
   1,4-Dihydroxy-2-naphthoyl-CoA + H2O -> 1-4-Dihydroxy-2-naphthoate + CoA + H+  (cytosol)
   Genes: tpy:CQ11_00340

8. rxn04673 (rxn04673_c), EC 2.5.1.-
   1-4-Dihydroxy-2-naphthoate + Phytyl diphosphate -> Demethylphylloquinone + CO2 + PPi + 2 H+  (cytosol)
   Genes: tpy:CQ11_09890

9. rxn04674 (rxn04674_c), EC 2.1.1.163
   S-Adenosyl-L-methionine + Demethylphylloquinone -> Vitamin K1 + S-Adenosyl-homocysteine + H+  (cytosol)
   Genes: lyd:D7I47_09510 or tpy:CQ11_09945

10. R08774 (rxn15783_c), EC 2.1.1.201
   2-Polyprenyl-6-methoxy-1,4-benzoquinone + S-Adenosyl-L-methionine <-> 2-Polyprenyl-3-methyl-6-methoxy-1,4-benzoquinone + S-Adenosyl-homocysteine + H+  (cytosol)
   Genes: lyd:D7I47_09510 or tpy:CQ11_09945

11. S-Adenosyl-L-Methione:Demethylmenaquinone Methyltransferase (rxn06831_c), EC 2.1.1.163
   S-Adenosyl-L-methionine + 2dmmq7 <-> S-Adenosyl-homocysteine + H+ + mql7  (cytosol)
   Genes: lyd:D7I47_09510 or tpy:CQ11_09945

12. S-adenosyl-L-methione:demethylmenaquinol methyltransferase (rxn16584_c), EC 2.1.1.163
   Demethylmenaquinol + S-Adenosyl-L-methionine <-> S-Adenosyl-homocysteine + H+ + Menaquinol  (cytosol)
   Genes: lyd:D7I47_09510 or tpy:CQ11_09945

13. R05614 (rxn32357_c), EC 2.1.1.64
   2-Octaprenyl-3-methyl-5-hydroxy-6-methoxy-1,4-benzoquinone + S-Adenosyl-L-methionine <-> Ubiquinone-8 + S-Adenosyl-homocysteine + 3 H+  (cytosol)
   Genes: cgl:NCgl1242

14. S-Adenosyl-L-Methionine:3-(All-Trans-Octaprenyl)Benzene-1,2-Diol 2-O-Methyltransferase (rxn03395_c), EC 2.1.1.222
   2-Octaprenyl-6-hydroxyphenol + S-Adenosyl-L-methionine <-> 2-Octaprenyl-6-methoxyphenol + S-Adenosyl-homocysteine + H+  (cytosol)
   Genes: cgl:NCgl1242

15. S-Adenosyl-L-Methionine:3-Polyprenylcatechol 1-O-Methyltransferase; (rxn33220_c), EC 2.1.1.-, 2.1.1.222
   3-Polyprenylcatechol + S-Adenosyl-L-methionine <-> 2-Polyprenyl-6-methoxyphenol + S-Adenosyl-homocysteine + H+  (cytosol)
   Genes: cgl:NCgl1242

16. R08781 (rxn15785_c), EC 2.1.1.114, 2.1.1.64
   2-Polyprenyl-3-methyl-5-hydroxy-6-methoxy-1,4-benzoquinone + S-Adenosyl-L-methionine <-> S-Adenosyl-homocysteine + Q  (cytosol)
   Genes: cgl:NCgl1242

17. Nadh:Menaquinone Oxidoreductase (rxn11156_c), EC 1.6.5.2
   mql7 + NADH + H+ <-> Menaquinol + NAD  (cytosol)
   Genes: dat:HRM2_16600 or tpy:CQ11_02840 or pact:CA264_10595

18. rxn03397_c, EC 2.1.1.201
   2-Octaprenyl-6-methoxy-1,4-benzoquinone + S-Adenosyl-L-methionine -> 2-Octaprenyl-3-methyl-6-methoxy-1,4-benzoquinone + S-Adenosyl-homocysteine + H+  (cytosol)
   Genes: lyd:D7I47_09510 or tpy:CQ11_09945